Pathway: RNA degradation - Saccharolobus solfataricus SARC-C
KEGG pathway ssof03018
Organism: Saccharolobus solfataricus SARC-C (Prokaryotes > Archaea > Thermoproteota > Saccharolobus)
The steps and any description are KEGG's general ones. This genome's genes are matched to them by orthology.
Class: Genetic Information Processing > Folding, sorting and degradation

[Genes]
* SULC_1311: S1 RNA-binding domain-containing protein [K07573]
* SULC_1818: RNA-binding protein [K03679]
* SULC_1816: exosome complex protein Rrp42 [K12589]
* SULC_1817: exosome complex exonuclease Rrp41 [K11600]
* SULC_1924: phosphopyruvate hydratase [K01689; EC 4.2.1.11]
* SULC_0781: thermosome subunit [K04077; EC 5.6.1.7]
* SULC_1298: thermosome subunit [K04077; EC 5.6.1.7]
* SULC_1881: thermosome subunit [K04077; EC 5.6.1.7]
